Lactobacillus crispatus strain UMNLC12 (Tjmoutinho/Lactobacillus): Cysteine and methionine metabolism
Organism: Lactobacillus crispatus
5 reactions and 6 genes.
The model file names no subsystems; reactions are grouped by the subsystem or pathway that their identifiers have in BiGG, VMH, KEGG or MetaCyc, so a group may be only a fragment of its pathway.

1. Methylthioadenosine methylthioribohydrolase (rxn01021_c), EC 3.2.2.16, 3.2.2.9
   H2O + 5-Methylthioadenosine <=> Adenine + 5-Methylthio-D-ribose  (cytosol)
   Genes: 47770__SBML_DOTNSBML_DOT__peg_._210 and 47770__SBML_DOTNSBML_DOT__peg_._210

2. S-Adenosyl-L-homocysteine homocysteinylribohydrolase (rxn00143_c), EC 3.2.2.9
   H2O + S-Adenosyl-homocysteine <=> Adenine + S-Ribosylhomocysteine  (cytosol)
   Genes: 47770__SBML_DOTNSBML_DOT__peg_._210 and 47770__SBML_DOTNSBML_DOT__peg_._210

3. 3-Mercaptolactate:NAD+ oxidoreductase (rxn02228_c), EC 1.1.1.27
   NAD + 3-Mercaptolactate <=> NADH + H+ + Mercaptopyruvate  (cytosol)
   Genes: 47770__SBML_DOTNSBML_DOT__peg_._1387 or 47770__SBML_DOTNSBML_DOT__peg_._264 or 47770__SBML_DOTNSBML_DOT__peg_._670

4. S-Adenosyl-L-methionine:L-homocysteine S-methyltransferase (rxn00452_c), EC 2.1.1.10
   S-Adenosyl-L-methionine + Homocysteine => S-Adenosyl-homocysteine + L-Methionine + H+  (cytosol)
   Genes: 47770__SBML_DOTNSBML_DOT__peg_._1365

5. ATP:L-methionine S-adenosyltransferase (rxn00126_c), EC 2.5.1.6
   H2O + ATP + L-Methionine => Phosphate + PPi + S-Adenosyl-L-methionine + H+  (cytosol)
   Genes: 47770__SBML_DOTNSBML_DOT__peg_._2138